Arginine and proline metabolism in Neisseria elongata
Subsystem of 495.31 (emmamglass/PATHGENN), a genome-scale metabolic model of Neisseria elongata. It holds 23 reactions and 26 genes.
The model file names no subsystems; reactions are grouped by the subsystem or pathway that their identifiers have in BiGG, VMH, KEGG or MetaCyc, so a group may be only a fragment of its pathway.
Identifiers like nel:NELON_09105 are KEGG genes, often of other species, which seem to stand in for this genome's matching genes.

1. 4-Guanidinobutanamide amidohydrolase, EC 3.5.1.4
   4-Guanidinobutanamide + H2O → 4-Guanidinobutanoate + NH3  (cytosol)
   Genes: nel:NELON_09105 or vei:Veis_0353 or lagg:B0E33_10030

2. N4-Acetylaminobutanal:NAD+ oxidoreductase, EC 1.2.1.3
   N4-Acetylaminobutanal + H2O + NAD ⇌ 4-Acetamidobutanoate + NADH + 2 H+  (cytosol)
   Genes: nmj:NM96_00780 or nel:NELON_09695 or sld:T261_0279

3. 4-Aminobutyraldehyde:NAD+ oxidoreductase, EC 1.2.1.3
   4-Aminobutanal + H2O + NADP ⇌ GABA + NADPH + 2 H+  (cytosol)
   Genes: nmj:NM96_00780 or nel:NELON_09695 or sld:T261_0279

4. 1-pyrroline dehydrogenase, EC 1.2.1.-, 1.2.1.19, 1.2.1.3
   H2O + NAD + 4-Aminobutanal ⇌ NADH + 2 H+ + GABA  (cytosol)
   Genes: nmj:NM96_00780 or nel:NELON_09695 or sld:T261_0279

5. 2-N-acetyl-L-ornithine:2-oxoglutarate 5-aminotransferase, EC 2.6.1.11
   2-Oxoglutarate + N-Acetylornithine ⇌ 2-Acetamido-5-oxopentanoate + L-Glutamate  (cytosol)
   Genes: nel:NELON_09145

6. Amino-Acid N-Acetyltransferase, EC 2.3.1.1
   Acetyl-CoA + L-Glutamate → CoA + H+ + N-Acetyl-L-glutamate  (cytosol)
   Genes: psni:NIBR502771_14350 or nel:NELON_01205 or nel:NELON_09075 or mbat:BN1208_1160 or mter:4434518_02443

7. ACETYLGLUTKIN-RXN, EC 2.7.2.8
   N-Acetyl-L-glutamate + ATP ⇌ n-acetylglutamyl-phosphate + ADP  (cytosol)
   Genes: nel:NELON_09250

8. N-Acetyl-G-Glutamyl-Phosphate Reductase, Irreversible, Mitochondrial, EC 1.2.1.38
   NADPH + H+ + n-acetylglutamyl-phosphate ⇌ NADP + Phosphate + 2-Acetamido-5-oxopentanoate  (cytosol)
   Genes: nel:NELON_09685

9. 2-N-acetyl-L-ornithine:L-glutamate N-acetyltransferase, EC 2.3.1.35
   N-Acetylornithine + L-Glutamate ⇌ Ornithine + N-Acetyl-L-glutamate  (cytosol)
   Genes: nel:NELON_01205

10. Carbamoyl-phosphate:L-ornithine carbamoyltransferase, EC 2.1.3.3
   Ornithine + Carbamoylphosphate → Citrulline + Phosphate + H+  (cytosol)
   Genes: nel:NELON_03685

11. L-Glutamate 5-semialdehyde:NAD+ oxidoreductase, EC 1.2.1.88, 1.5.1.12
   H2O + NAD + L-Glutamate5-semialdehyde ⇌ NADH + L-Glutamate + 2 H+  (cytosol)
   Genes: nel:NELON_08805

12. L-erythro-4-Hydroxyglutamate:2-oxoglutarate aminotransferase, EC 2.6.1.1, 2.6.1.23
   (2S,4R)-2-amino-4-hydroxypentanedioate + 2-Oxoglutarate ⇌ (2R)-2-hydroxy-4-oxopentanedioate + L-Glutamate  (cytosol)
   Genes: nel:NELON_08240 or pmut:DPM13_18890

13. ATP-L-glutamate 5-phosphotransferase, EC 2.7.2.11
   ATP + L-Glutamate ⇌ ADP + L-Glutamyl 5-phosphate  (cytosol)
   Genes: nel:NELON_03025

14. Glutamate-5-Semialdehyde Dehydrogenase, Glyoxysome, EC 1.2.1.41
   L-Glutamyl 5-phosphate + NADPH + H+ → L-Glutamate5-semialdehyde + NADP + Phosphate  (cytosol)
   Genes: nel:NELON_10465

15. Urea-1-carboxylate amidohydrolase, EC 3.5.1.54
   Allophanate + H2O + 3 H+ → 2 CO2 + 2 NH3  (cytosol)
   Genes: ndp:E2C04_14660

16. 1-pyrroline-5-carboxylate reductase, EC 1.5.1.2
   L-Proline + NADP ⇌ 1-Pyrroline-5-carboxylate + NADPH + 2 H+  (cytosol)
   Genes: aka:TKWG_11425 or nel:NELON_00550

17. 1-pyrroline-5-carboxylate reductase, EC 1.5.1.2
   NAD + L-Proline ⇌ NADH + 2 H+ + 1-Pyrroline-5-carboxylate  (cytosol)
   Genes: aka:TKWG_11425 or nel:NELON_00550

18. HPROa, EC 1.5.1.2
   trans-4-Hydroxy-L-proline + NAD ⇌ 3-Hydroxy-L-1-pyrroline-5-carboxylate + NADH + 2 H+  (cytosol)
   Genes: aka:TKWG_11425 or nel:NELON_00550

19. L-hydroxyproline dehydrogenase (NADP), EC 1.5.1.2
   NADP + trans-4-Hydroxy-L-proline ⇌ NADPH + 2 H+ + 3-Hydroxy-L-1-pyrroline-5-carboxylate  (cytosol)
   Genes: aka:TKWG_11425 or nel:NELON_00550

20. L-erythro-4-Hydroxyglutamate:NAD+ oxidoreductase, EC 1.5.1.12, 1.5.99.8
   4-Hydroxy-L-glutamate + NADH + 2 H+ ⇌ L-4-Hydroxyglutamatesemialdehyde + H2O + NAD  (cytosol)
   Genes: nel:NELON_08805

21. Creatinine iminohydrolase, EC 3.5.4.1, 3.5.4.21
   Creatinine + H2O + H+ ⇌ N-Methylhydantoin + NH3  (cytosol)
   Genes: nma:NMA1129

22. Acetyl-Coa:Putrescine N-Acetyltransferase, EC 2.3.1.57
   Acetyl-CoA + Putrescine → N-Acetylputrescine + CoA + H+  (cytosol)
   Genes: chel:AL346_03710 or rpm:RSPPHO_03269

23. L-Arginine,NADPH:oxygen oxidoreductase (nitric-oxide-forming), EC 1.14.13.39
   3 NADPH + 4 O2 + 2 L-Arginine + H+ → 4 H2O + 3 NADP + 2 Citrulline + 2 NO  (cytosol)